Gut microbiome atlas model msp_0738: Streptomycin biosynthesis
Organism: Prevotella sp. UBA2874 (metagenomic species pangenome msp_0738)
7 reactions.
The model file names no subsystems; reactions are grouped by the subsystem or pathway that their identifiers have in BiGG, VMH, KEGG or MetaCyc, so a group may be only a fragment of its pathway.

1. ATP:D-glucose 6-phosphotransferase (rxn00216), EC 2.7.1.1, 2.7.1.2
   ATP + D-Glucose -> ADP + D-glucose-6-phosphate  (cytosol)

2. 1D-myo-inositol-3-phosphate lyase (isomerizing) (rxn05072), EC 5.5.1.4
   D-glucose-6-phosphate <-> Inositol 3-phosphate  (cytosol)

3. myo-Inositol:NAD+ 2-oxidoreductase (rxn00879), EC 1.1.1.18
   NADH + H+ + 2-Inosose -> NAD + L-Inositol  (cytosol)

4. dTTP:alpha-D-glucose-1-phosphate thymidylyltransferase (rxn01675), EC 2.7.7.24, 2.7.7.33
   Glucose-1-phosphate + TTP <-> PPi + dTDPglucose  (cytosol)

5. dTDPglucose 4,6-hydro-lyase (rxn01997), EC 4.2.1.46
   dTDPglucose -> H2O + dTDP-4-oxo-6-deoxy-D-glucose  (cytosol)

6. dTDP-4-dehydro-6-deoxy-D-glucose 3,5-epimerase (rxn02000), EC 5.1.3.13
   dTDP-4-oxo-6-deoxy-D-glucose <-> dTDP-4-oxo-L-rhamnose  (cytosol)

7. dTDP-6-deoxy-L-mannose:NADP+ 4-oxidoreductase (rxn02003), EC 1.1.1.133
   NADPH + H+ + dTDP-4-oxo-L-rhamnose -> NADP + dTDP-rhamnose  (cytosol)